One subsystem of Model Exported from COBRA Toolbox (emilpaulitz/PCM), a genome-scale metabolic model of an organism or community that the file does not name: 6 reactions and 6 genes.

- O2, oxygen + Aspartate => Hydrogen peroxide + iminoaspartate in the chloroplast. L-aspartate:oxygen oxidoreductase (EC 1.4.3.16), no gene assigned.
- Dihydroxyacetone phosphate + iminoaspartate => 2 H2O, water + Orthophosphate + H+, proton + quinolinate in the chloroplast. Quinolinate synthase (EC 2.5.1.72), no gene assigned.
- H2O, water + Adenosine 5-triphosphate + Glutamine + Deamino-NAD+ => NAD+ + Diphosphate, Pyrophosphate + Adenosine 5-monophosphate + Glutamate + H+, proton in the chloroplast. deamido-NAD+:L-glutamine amido-ligase (AMP-forming) (EC 6.3.5.1), encoded by Potri.003G143700 or Potri.001G087400. Evidence and GPR from Uniprot or BRENDA
- 2 H+, proton + 5-Phosphoribosyl 1-pyrophosphate + quinolinate => CO2, carbon dioxide + Diphosphate, Pyrophosphate + Nicotinic acid ribonucleotide in the chloroplast. quinolinic acid phosphoribosyltransferase (EC 2.4.2.19), encoded by lcl_AYRZ02000011.1_prot_PHT67229.1_50.
- Adenosine 5-triphosphate + H+, proton + Nicotinic acid ribonucleotide => Diphosphate, Pyrophosphate + Deamino-NAD+ in the chloroplast. ATP:nicotinamide-nucleotide adenylyltransferase (EC 2.7.7.1, 2.7.7.18), encoded by Potri.005G032300 or Potri.013G021900 or Potri.T047200. Evidence and GPR from Uniprot or BRENDA
- Adenosine 5-triphosphate + Ammonia + Deamino-NAD+ => NAD+ + Diphosphate, Pyrophosphate + Adenosine 5-monophosphate + H+, proton in the chloroplast. deamido-NAD+:ammonia ligase (AMP-forming) (EC 6.3.1.5, 6.3.5.1), encoded by unknown gene. Evidence and GPR from Uniprot or BRENDA

Subsystem: MetaCyc:NAD de novo biosynthesis I